One subsystem of Arnold2014_fum2_Cold_Loopless_100140 (HAHerrmann/FluxSamplingCol0Fum2), a genome-scale metabolic model of Arabidopsis thaliana: 4 reactions and 6 genes.

reaction | equation | compartment | EC | gene rule | PMID
F6P kinase | Fructose 6-phosphate + ATP -> Fructose 2,6-bisphosphate + H+, proton + ADP | cytosol | 2.7.1.105 | 4*(F2KP) | - Closed in the default model.
F26BP phosphorylase | Fructose 2,6-bisphosphate + H2O, water -> Fructose 6-phosphate + Orthophosphate | cytosol | 3.1.3.46 | 4*(F2KP) | - Closed in the default model.
S6P synthase | Fructose 6-phosphate + UDP-Glucose -> Uridine diphosphate + Sucrose-6-phosphate | cytosol | 2.4.1.14 | 2*(SPS1F) or 4*(SPS1F) | - Closed in the default model.
S6P phosphorylase | H2O, water + Sucrose-6-phosphate -> Sucrose + Orthophosphate | cytosol | 3.1.3.24 | 2*(AT2G35840 or SPP2) | - Closed in the default model.

Subsystem: sucrose synthesis